AGORA2 Streptococcus parauberis KCTC 11980BP: Terpenoid backbone biosynthesis
Organism: Streptococcus parauberis KCTC 11980BP
8 reactions and 6 genes.

reaction | equation | compartment | EC | gene rule | PMID
CDPMEK: 4-(cytidine 5-diphospho)-2-C-methyl-D-erythritol kinase | 4-(cytidine 5-diphospho)-2-C-methyl-D-erythritol + ATP -> 2-phospho-4-(cytidine 5-diphospho)-2-C-methyl-D-erythritol + ADP + H+ | cytosol | 2.7.1.148 | RJ29_RS06510 | -
GGTT: geranylgeranyltranstransferase | 2-trans,6-trans,10-trans-geranylgeranyl diphosphate(3-) + Isopentenyl diphosphate -> all-trans-Pentaprenyl diphosphate + Diphosphate | cytosol | 2.5.1.81 | WP_003108764.1 or RJ29_RS06515 | -
PPTT: trans-pentaprenyltranstransferase | Isopentenyl diphosphate + all-trans-Pentaprenyl diphosphate -> all-trans-Hexaprenyl diphosphate + Diphosphate | cytosol | 2.5.1.90 | WP_003108764.1 or RJ29_RS06515 | -
HEXTT: trans-hexaprenyltranstransferase | all-trans-Hexaprenyl diphosphate + Isopentenyl diphosphate -> all-trans-Heptaprenyl diphosphate + Diphosphate | cytosol | 2.5.1.30 | unknown gene and (WP_003108764.1 or RJ29_RS06515) | -
HETT: all-trans-Heptaprenyltransferase | all-trans-Heptaprenyl diphosphate + Isopentenyl diphosphate -> all-trans-Octaprenyl diphosphate + Diphosphate | cytosol | 2.5.1.90 | - | -
LCNGDMAT: dimethylallyl-diphosphate:leachianone-G 2-dimethylallyltransferase | Dimethylallyl diphosphate + Leachianone G <-> Diphosphate + Sophoraflavanone G | cytosol | - | RJ29_RS01480 | -
NGNDMAT: dimethylallyl-diphosphate:naringenin 8-dimethylallyltransferase | Dimethylallyl diphosphate + Naringenin <-> Flavaprenin + Diphosphate | cytosol | - | WP_003108772.1 | -
PCYSOR: S-prenyl-L-cysteine:oxygen oxidoreductase | H2O + O2 + Prenyl-L-cysteine -> L-cysteine + Hydrogen peroxide + Prenal | cytosol | - | WP_003103153.1 | -